Xenobiotics metabolism in Lactobacillus iners UPII 60 B
Subsystem of AGORA2 Lactobacillus iners UPII 60 B, a genome-scale metabolic model of Lactobacillus iners UPII 60 B, version 2.01. It holds 17 reactions and 13 genes.
Reactions are grouped by the subsystem they have in other AGORA2 strains.

- Aldophosphamide + H+ + NADH <-> Alcophosphamide + NAD+ in the cytoplasm. alcophosphamide:NAD+ oxidoreductase, encoded by HMPREF0523_RS01505.
- cis-3-Chloro-2-propene-1-ol + NAD+ <-> cis-3-Chloroallyl aldehyde + H+ + NADH in the cytoplasm. cis-3-Chloro-2-propene-1-ol:NAD+ oxidoreductase, encoded by HMPREF0523_RS01505.
- Cyclopropylmelamine + H2O + H+ <-> N-Cyclopropylammeline + Ammonium in the cytoplasm. Cyromazine hydrolase, encoded by HMPREF0523_RS00295.
- N-Cyclopropylammeline + H2O + H+ <-> N-Cyclopropylammelide + Ammonium in the cytoplasm. N-Cyclopropylammeline Hydrolase, encoded by HMPREF0523_RS00295.
- N-Cyclopropylammelide + H2O + H+ <-> Cyanuric acid + Cyclopropylamine in the cytoplasm. N-Cyclopropylammelide Hydrolase, encoded by HMPREF0523_RS00295.
- Dichloromethane + H2O <-> 2 Hydrochloric Acid + formaldehyde in the cytoplasm. Dichloromethane chloride-lyase (chloride-hydrolysing), encoded by HMPREF0523_RS03175 or WP_006734674.1.
- 5-Deoxy-5-fluorocytidine + H2O + H+ <-> 5-Deoxy-5-fluorouridine + Ammonium in the cytoplasm. 5-deoxy-5-fluorocytidine aminohydrolase, encoded by HMPREF0523_RS04830.
- N-Formimino-L-aspartate <-> H2O + Imidazolone acetate in the cytoplasm. N-Formimino-L-aspartate hydroxylase, encoded by HMPREF0523_RS01830.
- H2O + 2-(2-Hydroxyphenyl)benzenesulfinate <-> 2-Hydroxybiphenyl + H+ + Sulfite in the cytoplasm. 2-hydroxybiphenyl-2-sulfinate sulfohydrolase, encoded by HMPREF0523_RS05550.
- epsilon-Caprolactam + H2O <-> 6-Aminohexanoate in the cytoplasm. 2-Hydroxy-cyclohexan-1-one amidohydrolase, encoded by HMPREF0523_RS01830.
- Chloral Hydrate + H+ + NADH -> Trichloroethanol + H2O + NAD+ in the cytoplasm. Trichloroethanol:NAD+ Oxidoreductase (EC 1.1.1.1), encoded by HMPREF0523_RS01505.
- 4-Hydroxy-5-phenyltetrahydro-1,3-oxazin-2-one + NAD+ <-> 5-Phenyl-1,3-oxazinane-2,4-dione + H+ + NADH in the cytoplasm. 4-hydroxy-5-phenyltetrahydro-1,3-oxazin-2-one:NAD+ oxidoreductase, encoded by HMPREF0523_RS01505.
- ATP + Deoxy-5-methylcytidylate <-> 5-Methyldeoxycytidine diphosphate + ADP in the cytoplasm. ATP:5-methyldeoxycytidine-5-phosphate phosphotransferase, encoded by pyrH [WP_006729131.1].
- 2-Phenyl-1,3-propanediol monocarbamate + NAD+ <-> 3-Carbamoyl-2-phenylpropionaldehyde + H+ + NADH in the cytoplasm. 2-phenyl-1,3-propanediol monocarbamate:NAD+ oxidoreductase, encoded by HMPREF0523_RS01505.
- ATP + Streptomycin <-> ADP + Streptomycin 6-phosphate in the cytoplasm. ATP:streptomycin 6-phosphotransferase, encoded by HMPREF0523_RS06090 or WP_006737941.1 or HMPREF0523_RS06085.
- NAD+ + trans-3-Chloro-2-propene-1-ol <-> H+ + NADH + trans-3-Chloroallyl aldehyde in the cytoplasm. trans-3-Chloro-2-propene-1-ol:NAD+ oxidoreductase, encoded by HMPREF0523_RS01505.
- ATP + Viomycin <-> ADP + H+ + O-Phosphoviomycin in the cytoplasm. ATP:viomycin O-phosphotransferase, encoded by WP_006737864.1 or WP_006732882.1.

Genes: HMPREF0523_RS01505, HMPREF0523_RS00295, HMPREF0523_RS03175, WP_006734674.1, HMPREF0523_RS04830, HMPREF0523_RS01830, HMPREF0523_RS05550, pyrH, HMPREF0523_RS06090, WP_006737941.1, HMPREF0523_RS06085, WP_006737864.1, WP_006732882.1